Automatically generated from KEGG database (SysBioChalmers/RAVEN): Sulfoquinovose metabolism
Organism: an organism or community that the file does not name
38 reactions.

1. UTP:alpha-D-glucose-1-phosphate uridylyltransferase (R00289), EC 2.7.7.9, 2.7.7.64
   UTP + Glucose-1-phosphate <=> PPi + UDP-glucose

2. UDP-6-sulfo-6-deoxyglucose sulfohydrolase (R05775), EC 3.13.1.1
   UDP-glucose + Sulfite <=> H2O + UDP-6-sulfoquinovose

3. UDP-sulfoquinovose:diacylglycerol alpha-D-sulfoquinovosyltransferase (R06867)
   1,2-Diacyl-sn-glycerol + UDP-6-sulfoquinovose <=> UDP + SQDG

4. 6-sulfo-alpha-D-quinovosyl diacylglycerol 6-sulfo-D-quinovohydrolase (configuration-retaining) (R11543), EC 3.2.1.199
   H2O + SQDG => 1,2-Diacyl-sn-glycerol + C22077

5. 6-sulfo-D-quinovose 1-epimerase (R12314), EC 5.1.3.43
   C22077 <=> C22078

6. 6-deoxy-6-sulfo-D-glucopyranose aldose-ketose-isomerase (R10765), EC 5.3.1.31
   C22078 => C20830

7. ATP:6-deoxy-6-sulfo-D-fructose 1-phosphotransferase (R10970), EC 2.7.1.184
   ATP + C20830 => ADP + C20831

8. 6-deoxy-6-sulfofructose-1-phosphate (2S)-3-sulfolactaldehyde-lyase (glycerone-phosphate-forming) (R10760), EC 4.1.2.57
   C20831 => Glycerone-phosphate + C21181

9. (2S)-2,3-dihydroxypropane-1-sulfonate:NAD+ 3-oxidoreductase (R10719), EC 1.1.1.373
   NADH + H+ + C21181 => NAD + C22383

10. (2S)-2,3-dihydroxypropane-1-sulfonate hydro-lyase (R12762), EC 4.2.1.177
   C22383 => H2O + C22384

11. R13571, EC 1.1.1.-
   NADH + H+ + C22384 => NAD + C23079

12. R13573, EC 1.2.1.-
   NAD + CoA + C22384 => NADH + H+ + C23080

13. R13572, EC 6.2.1.-
   ADP + Phosphate + C23080 => ATP + CoA + C23081

14. (2S)-2,3-dihydroxypropane-1-sulfonate sulfite-lyase (R12764), EC 4.4.1.41
   C22383 => Sulfite + Acetol

15. R13574, EC 1.1.1.-
   NADP + C22383 => NADPH + H+ + C23082

16. R13575, EC 1.1.1.-
   NADH + H+ + C23082 => NAD + (2R)-3-sulfopropanediol

17. (R)-2,3-dihydroxypropane-1-sulfonate:NAD+ 3-oxidoreductase (R09545), EC 1.1.1.308
   H2O + 2 NAD + (2R)-3-sulfopropanediol => 2 NADH + 2 H+ + (2R)-3-Sulfolactate

18. (2R)-3-sulfolactate:NAD+ oxidoreductase (R07136), EC 1.1.1.37, 1.1.1.337
   NAD + (2R)-3-Sulfolactate <=> NADH + H+ + 3-Sulfopyruvate

19. (R)-2-hydroxyacid:NAD+ oxidoreductase (R05693), EC 1.1.1.310
   NAD + (S)-3-Sulfolactate <=> NADH + H+ + 3-Sulfopyruvate

20. (2R)-3-sulfolactate:NADP+ oxidoreductase (R07137), EC 1.1.1.338
   NADP + (2R)-3-Sulfolactate <=> NADPH + H+ + 3-Sulfopyruvate

21. 3-sulfolactate bisulfite-lyase (R07633), EC 4.4.1.24
   (2R)-3-Sulfolactate <=> Pyruvate + Sulfite

22. (2S)-3-sulfolactaldehyde:NAD+ oxidoreductase (R11677), EC 1.2.1.97
   H2O + NAD + C21181 => NADH + H+ + (S)-3-Sulfolactate

23. (2S)-3-sulfolactaldehyde:NADP+ oxidoreductase (R11678), EC 1.2.1.97
   H2O + NADP + C21181 => NADPH + H+ + (S)-3-Sulfolactate

24. 6-deoxy-6-sulfo-D-fructose transaldolase (R12731), EC 2.2.1.14
   Glyceraldehyde3-phosphate + C20830 => 6-O-phosphonato-beta-D-fructofuranose + C21181

25. 6-deoxy-6-sulfo-D-fructose:D-glyceraldehyde-3-phosphate glycolaldehydetransferase (R13000), EC 2.2.1.15
   Glyceraldehyde3-phosphate + C20830 => D-Xylulose5-phosphate + C22510

26. 4-deoxy-4-sulfo-D-erythrose ketose-aldose isomerase (R13008), EC 5.3.1.37
   C22510 => C22511

27. 4-deoxy-4-sulfo-D-erythrulose:D-glyceraldehyde-3-phosphate glycolaldehydetransferase (R13001), EC 2.2.1.15
   Glyceraldehyde3-phosphate + C22511 => D-Xylulose5-phosphate + Sulfoacetaldehyde

28. isethionate:NAD+ oxidoreductase (R13009), EC 1.1.1.433
   NAD + Isethionate <=> NADH + H+ + Sulfoacetaldehyde

29. R13565, EC 1.2.1.-
   NAD + CoA + Sulfoacetaldehyde => NADH + H+ + 3'-phosphonatoadenosine 5'-(3-{(3R)-3-hydroxy-2,2-dimethyl-4-[(3-{[2-(sulfonatoacetylsulfanyl)ethyl]amino}-3-oxopropyl)amino]-4-oxobutyl} diphosphate)

30. R13566, EC 6.2.1.-
   ADP + Phosphate + 3'-phosphonatoadenosine 5'-(3-{(3R)-3-hydroxy-2,2-dimethyl-4-[(3-{[2-(sulfonatoacetylsulfanyl)ethyl]amino}-3-oxopropyl)amino]-4-oxobutyl} diphosphate) => ATP + CoA + Sulfoacetate

31. 6-deoxy-6-sulfo-D-glucopyranose:NAD+ 1-oxidoreductase (R13568), EC 1.1.1.390
   NAD + C22078 => NADH + H+ + C21064

32. 6-deoxy-6-sulfo-D-glucono-1,5-lactone lactonohydrolase (R11242), EC 3.1.1.99
   H2O + C21064 => C21182

33. 6-deoxy-6-sulfo-D-gluconate hydro-lyase (2-dehydro-3,6-dideoxy-6-sulfo-D-gluconate-forming) (R11214), EC 4.2.1.162
   C21182 => H2O + C21180

34. 2-dehydro-3,6-dideoxy-6-sulfo-D-gluconate (2S)-3-sulfolactaldehyde-lyase (pyruvate-forming) (R11213), EC 4.1.2.58
   C21180 => Pyruvate + C21181

35. 6-sulfo-beta-D-quinovose,FMNH2:oxygen oxidoreductase (R13570), EC 1.14.14.181
   O2 + FMNH2 + C22078 => H2O + FMN + Sulfite + C22508

36. D-glucose:NADP+ 6-oxidoreductase (R12997), EC 1.1.1.432
   NADPH + H+ + C22508 => NADP + D-Glucose

37. 6-deoxy-6-sulfo-D-glucopyranose:NAD+ 1-oxidoreductase (R13567), EC 1.1.1.390
   NAD + C22077 => NADH + H+ + C21064

38. 6-sulfo-alpha-D-quinovose,FMNH2:oxygen oxidoreductase (R13569), EC 1.14.14.181
   O2 + FMNH2 + C22077 => H2O + FMN + Sulfite + C22508